Citric Acid Cycle in Saccharomyces cerevisiae S288C
Subsystem of iMM904 (cselig/COBRApy_tools), a genome-scale metabolic model of Saccharomyces cerevisiae S288C. It holds 13 reactions and 22 genes.

- Citrate ⇌ Isocitrate in the cytosol. aconitase (EC 4.2.1.3), encoded by ACO1 [YLR304C].
- Isocitrate + NADP+ → 2 Oxoglutarate + CO2 + Nicotinamide adenine dinucleotide phosphate reduced in the cytosol. isocitrate dehydrogenase NADP (EC 1.1.1.42), encoded by IDP2 [YLR174W].
- Acetyl CoA + H2O + Oxaloacetate → Citrate + CoA + H in the mitochondria. citrate synthase (EC 2.3.3.1, 2.3.3.16, 2.3.3.3), encoded by CIT1 [YNR001C] or CIT3 [YPR001W].
- Citrate ⇌ Isocitrate in the mitochondria. Aconitate hydratase (EC 4.2.1.3), encoded by ACO1 [YLR304C] or ACO2 [YJL200C].
- Isocitrate + NAD+ → 2 Oxoglutarate + CO2 + Nicotinamide adenine dinucleotide reduced in the mitochondria. Isocitrate dehydrogenase NAD (EC 1.1.1.41), encoded by IDH1 [YNL037C] and IDH2 [YOR136W].
- 2 Oxoglutarate + H + Lipoamide ⇌ CO2 + S Succinyldihydrolipoamide in the mitochondria. oxoglutarate dehydrogenase lipoamide (EC 1.2.4.2), encoded by KGD1 [YIL125W] and KGD2 [YDR148C] and LPD1 [YFL018C].
- CoA + S Succinyldihydrolipoamide → Dihydrolipoamide + Succinyl CoA in the mitochondria. oxoglutarate dehydrogenase dihydrolipoamide S succinyltransferase (EC 2.3.1.61), encoded by KGD1 [YIL125W] and KGD2 [YDR148C] and LPD1 [YFL018C].
- ATP + CoA + Succinate ⇌ ADP + Phosphate + Succinyl CoA in the mitochondria. Succinate CoA ligase ADP forming (EC 6.2.1.5), encoded by LSC2 [YGR244C] and LSC1 [YOR142W].
- Isocitrate + NADP+ → 2 Oxoglutarate + CO2 + Nicotinamide adenine dinucleotide phosphate reduced in the mitochondria. Isocitrate dehydrogenase NADP (EC 1.1.1.42), encoded by IDP1 [YDL066W].
- Acetyl CoA + H2O + Oxaloacetate → Citrate + CoA + H in the peroxisome. citrate synthase (EC 2.3.3.1, 2.3.3.16, 2.3.3.3), encoded by CIT2 [YCR005C].
- Isocitrate + NADP+ → 2 Oxoglutarate + CO2 + Nicotinamide adenine dinucleotide phosphate reduced in the peroxisome. Isocitrate dehydrogenase NADP (EC 1.1.1.42), encoded by IDP3 [YNL009W].
- ATP + CoA + Itaconate ⇌ ADP + Itaconyl CoA + Phosphate in the mitochondria. Itaconate CoA ligase ADP forming mitochondrial (EC 6.2.1.5), encoded by LSC2 [YGR244C] and LSC1 [YOR142W].
- Ubiquinone 6 + Succinate ⇌ Fumarate + Ubiquinol 6 in the mitochondria. succinate dehydrogenase ubiquinone 6 mitochondrial (EC 1.3.5.1), encoded by (SDH4 [YDR178W] and SDH3 [YKL141W] and SDH1 [YKL148C] and SDH2 [YLL041C]) or (SDH3 [YKL141W] and SDH1 [YKL148C] and SDH2 [YLL041C] and SHH4 [YLR164W]) or (SDH4 [YDR178W] and SDH1 [YKL148C] and SDH2 [YLL041C] and SHH3 [YMR118C]) or (SDH4 [YDR178W] and SDH9 [YJL045W] and SDH3 [YKL141W] and SDH2 [YLL041C]).

Genes: ACO1, ACO2, KGD1, KGD2, LPD1, CIT1, CIT3, CIT2, IDH1, IDH2, IDP2, IDP1, IDP3, LSC2, LSC1, SDH4, SDH3, SDH1, SDH2, SHH4, SHH3, SDH9